Glycerophospholipid Metabolism in an organism or community that the file does not name (part 2 of 2)
Subsystem of sve_target_model_sco (kaist-sbml/gem), a genome-scale metabolic model of an organism or community that the file does not name. It holds 188 reactions and 19 genes.

- H+ + Isopentadecanoyl-ACP (iso-C15:0ACP) + Phosphate => acyl carrier protein + Isopentadecanoyl-phosphate (iso-C15:0) in the cytoplasm. acyl-(acyl carrier protein):phosphate acyltransferase (iso-C15:0), no gene assigned.
- Isopentadecanoyl-phosphate (iso-C15:0) + Glycerol 3-phosphate => 1-isopentadecanoyl-sn-glycerol 3-phosphate + Phosphate + H+ in the cytoplasm. acyl-phosphate:glycerol-3-phosphate acyltransferase (iso-C15:0), no gene assigned.
- 1-isopentadecanoyl-sn-glycerol 3-phosphate + Isopentadecanoyl-ACP (iso-C15:0ACP) => 1,2-diisopentadecanoyl-sn-glycerol 3-phosphate + acyl carrier protein in the cytoplasm. 1-pentadecanoyl-sn-glycerol 3-phosphate O-acyltransferase (iso-C15:0), encoded by SVEN_RS34005 or SVEN_RS05690 or SVEN_RS04000 or SVEN_RS08760 or SVEN_RS17060 or SVEN_RS06800.
- H+ + CTP + 1,2-diisopentadecanoyl-sn-glycerol 3-phosphate => CDP-1,2-diisopentadecanoylglycerol + Diphosphate in the cytoplasm. CDP-diacylglycerol synthetase (iso-C15:0), encoded by SVEN_RS26340.
- Phosphatidylglycerol (diisopentadecanoyl, iso-C15:0) + CDP-1,2-diisopentadecanoylglycerol => cardiolipin (isotetrapentadecanoyl, iso-C15:0) + CMP + H+ in the cytoplasm. cardiolipin synthase II (iso-C15:0), encoded by SVEN_RS04720.
- CDP-1,2-diisopentadecanoylglycerol + Glycerol 3-phosphate => H+ + CMP + Phosphatidylglycerophosphate (diisopentadecanoyl, iso-C15:0) in the cytoplasm. Phosphatidylglycerol synthase (iso-C15:0), encoded by SVEN_RS26815.
- myo-Inositol + CDP-1,2-diisopentadecanoylglycerol => H+ + CMP + phosphatidylinositol (diisopentadecanoyl, iso-C15:0) in the cytoplasm. Phosphatidylinositol synthase (iso-C15:0), encoded by SVEN_RS05485.
- L-Serine + CDP-1,2-diisopentadecanoylglycerol => CMP + phosphatidylserine (diisopentadecanoyl, iso-C15:0) + H+ in the cytoplasm. Phosphatidylserine syntase (iso-C15:0), encoded by SVEN_RS31230.
- H+ + phosphatidylserine (diisopentadecanoyl, iso-C15:0) => phosphatidylethanolamine (diisopentadecanoyl, iso-C15:0) + CO2 in the cytoplasm. Phosphatidylserine decarboxylase (iso-C15:0), encoded by SVEN_RS31235.
- H2O + 1,2-diisopentadecanoyl-sn-glycerol 3-phosphate => Phosphate + 1,2-Diacyl-sn-glycerol (diisopentadecanoyl, iso-C15:0) in the cytoplasm. Phosphatidate phosphatase (iso-C15:0), no gene assigned.
- Isopentadecanoyl-ACP (iso-C15:0ACP) + 1,2-Diacyl-sn-glycerol (diisopentadecanoyl, iso-C15:0) => Triacylglycerol (triisopentadecanoyl, iso-C15:0) + acyl carrier protein in the cytoplasm. Triacylglycerol synthase (iso-C15:0), no gene assigned.
- Isopentadecanoyl-phosphate (iso-C15:0) + H2O => Phosphate + Isopentadecanoate (iso-C15:0) + 2 H+ in the cytoplasm. acylphosphatase (iso-C15:0), encoded by SVEN_RS26160.
- H+ + Phosphate + Isopalmitoyl-ACP (iso-C16:0ACP) => acyl carrier protein + Isohexadecanoyl-phosphate (n-C16:0) in the cytoplasm. acyl-(acyl carrier protein):phosphate acyltransferase (iso-C16:0), no gene assigned.
- Glycerol 3-phosphate + Isohexadecanoyl-phosphate (n-C16:0) => Phosphate + H+ + 1-isohexadecanoyl-sn-glycerol 3-phosphate in the cytoplasm. acyl-phosphate:glycerol-3-phosphate acyltransferase (iso-C16:0), no gene assigned.
- 1-isohexadecanoyl-sn-glycerol 3-phosphate + Isopalmitoyl-ACP (iso-C16:0ACP) => 1,2-diisohexadecanoyl-sn-glycerol 3-phosphate + acyl carrier protein in the cytoplasm. 1-hexadecanoyl-sn-glycerol 3-phosphate O-acyltransferase (iso-C16:0), encoded by SVEN_RS34005 or SVEN_RS05690 or SVEN_RS04000 or SVEN_RS08760 or SVEN_RS17060 or SVEN_RS06800.
- 1,2-diisohexadecanoyl-sn-glycerol 3-phosphate + H+ + CTP => CDP-1,2-diisohexadecanoylglycerol + Diphosphate in the cytoplasm. CDP-diacylglycerol synthetase (iso-C16:0), encoded by SVEN_RS26340.
- CDP-1,2-diisohexadecanoylglycerol + Phosphatidylglycerol (diisohexadecanoyl, iso-C16:0) => H+ + CMP + cardiolipin (isotetrahexadecanoyl, iso-C16:0) in the cytoplasm. cardiolipin synthase II (iso-C16:0), encoded by SVEN_RS04720.
- CDP-1,2-diisohexadecanoylglycerol + Glycerol 3-phosphate => H+ + Phosphatidylglycerophosphate (diisohexadecanoyl, iso-C16:0) + CMP in the cytoplasm. Phosphatidylglycerol synthase (iso-C16:0), encoded by SVEN_RS26815.
- myo-Inositol + CDP-1,2-diisohexadecanoylglycerol => phosphatidylinositol (diisohexadecanoyl, iso-C16:0) + CMP + H+ in the cytoplasm. Phosphatidylinositol synthase (iso-C16:0), encoded by SVEN_RS05485.
- L-Serine + CDP-1,2-diisohexadecanoylglycerol => H+ + CMP + phosphatidylserine (diisohexadecanoyl, iso-C16:0) in the cytoplasm. Phosphatidylserine syntase (iso-C16:0), encoded by SVEN_RS31230.
- H+ + phosphatidylserine (diisohexadecanoyl, iso-C16:0) => phosphatidylethanolamine (diisohexadecanoyl, iso-C16:0) + CO2 in the cytoplasm. Phosphatidylserine decarboxylase (iso-C16:0), encoded by SVEN_RS31235.
- 1,2-diisohexadecanoyl-sn-glycerol 3-phosphate + H2O => 1,2-Diacyl-sn-glycerol (diisohexadecanoyl, iso-C16:0) + Phosphate in the cytoplasm. Phosphatidate phosphatase (iso-C16:0), no gene assigned.
- 1,2-Diacyl-sn-glycerol (diisohexadecanoyl, iso-C16:0) + Isopalmitoyl-ACP (iso-C16:0ACP) => Triacylglycerol (triisohexadecanoyl, iso-C16:0) + acyl carrier protein in the cytoplasm. Triacylglycerol synthase (iso-C16:0), no gene assigned.
- Isohexadecanoyl-phosphate (n-C16:0) + H2O => Isohexadecanoate (n-C16:0) + Phosphate + 2 H+ in the cytoplasm. acylphosphatase (iso-C16:0), encoded by SVEN_RS26160.
- H+ + Phosphate + Isoheptadecanoyl-ACP (iso-C17:0ACP) => Isoheptadecanoyl-phosphate (iso-C17:0) + acyl carrier protein in the cytoplasm. acyl-(acyl carrier protein):phosphate acyltransferase (iso-C17:0), no gene assigned.
- Isoheptadecanoyl-phosphate (iso-C17:0) + Glycerol 3-phosphate => 1-isoheptadecanoyl-sn-glycerol 3-phosphate + Phosphate + H+ in the cytoplasm. acyl-phosphate:glycerol-3-phosphate acyltransferase (iso-C17:0), no gene assigned.
- 1-isoheptadecanoyl-sn-glycerol 3-phosphate + Isoheptadecanoyl-ACP (iso-C17:0ACP) => 1,2-diisoheptadecanoyl-sn-glycerol 3-phosphate + acyl carrier protein in the cytoplasm. 1-heptadecanoyl-sn-glycerol 3-phosphate O-acyltransferase (iso-C17:0), encoded by SVEN_RS34005 or SVEN_RS05690 or SVEN_RS04000 or SVEN_RS08760 or SVEN_RS17060 or SVEN_RS06800.
- H+ + CTP + 1,2-diisoheptadecanoyl-sn-glycerol 3-phosphate => Diphosphate + CDP-1,2-diisoheptadecanoylglycerol in the cytoplasm. CDP-diacylglycerol synthetase (iso-C17:0), encoded by SVEN_RS26340.
- CDP-1,2-diisoheptadecanoylglycerol + Phosphatidylglycerol (diisoheptadecanoyl, iso-C17:0) => CMP + H+ + cardiolipin (isotetraheptadecanoyl, iso-C17:0) in the cytoplasm. cardiolipin synthase II (iso-C17:0), encoded by SVEN_RS04720.
- CDP-1,2-diisoheptadecanoylglycerol + Glycerol 3-phosphate => CMP + H+ + Phosphatidylglycerophosphate (diisoheptadecanoyl, iso-C17:0) in the cytoplasm. Phosphatidylglycerol synthase (iso-C17:0), encoded by SVEN_RS26815.
- myo-Inositol + CDP-1,2-diisoheptadecanoylglycerol => H+ + phosphatidylinositol (diisoheptadecanoyl, iso-C17:0) + CMP in the cytoplasm. Phosphatidylinositol synthase (iso-C17:0), encoded by SVEN_RS05485.
- CDP-1,2-diisoheptadecanoylglycerol + L-Serine => H+ + CMP + phosphatidylserine (diisoheptadecanoyl, iso-C17:0) in the cytoplasm. Phosphatidylserine syntase (iso-C17:0), encoded by SVEN_RS31230.
- H+ + phosphatidylserine (diisoheptadecanoyl, iso-C17:0) => phosphatidylethanolamine (diisoheptadecanoyl, iso-C17:0) + CO2 in the cytoplasm. Phosphatidylserine decarboxylase (iso-C17:0), encoded by SVEN_RS31235.
- H2O + 1,2-diisoheptadecanoyl-sn-glycerol 3-phosphate => Phosphate + 1,2-Diacyl-sn-glycerol (diisoheptadecanoyl, iso-C17:0) in the cytoplasm. Phosphatidate phosphatase (iso-C17:0), no gene assigned.
- 1,2-Diacyl-sn-glycerol (diisoheptadecanoyl, iso-C17:0) + Isoheptadecanoyl-ACP (iso-C17:0ACP) => acyl carrier protein + Triacylglycerol (triisoheptadecanoyl, iso-C17:0) in the cytoplasm. Triacylglycerol synthase (iso-C17:0), no gene assigned.
- Isoheptadecanoyl-phosphate (iso-C17:0) + H2O => Isoheptadecanoate (iso-C17:0) + 2 H+ + Phosphate in the cytoplasm. acylphosphatase (iso-C17:0), encoded by SVEN_RS26160.
- 1-dodecanoyl-sn-glycerol 3-phosphate + Dodecanoyl-ACP (n-C12:0ACP) => acyl carrier protein + 1,2-didodecanoyl-sn-glycerol 3-phosphate in the cytoplasm. 1-tetradecanoyl-sn-glycerol 3-phosphate O-acyltransferase (n-C12:0) (EC 2.3.1.51), encoded by SVEN_RS34005 or SVEN_RS05690 or SVEN_RS04000 or SVEN_RS08760 or SVEN_RS17060 or SVEN_RS06800.
- 1,2-didodecanoyl-sn-glycerol 3-phosphate + H+ + CTP => Diphosphate + CDP-1,2-didodecanoylglycerol in the cytoplasm. CDP-diacylglycerol synthetase (n-C12:0) (EC 2.7.7.41), encoded by SVEN_RS26340.
- Phosphatidylglycerol (didodecanoyl, n-C12:0) + CDP-1,2-didodecanoylglycerol => cardiolipin (tetradodecanoyl, n-C12:0) + CMP + H+ in the cytoplasm. cardiolipin synthase II (n-C12:0), encoded by SVEN_RS04720.
- Glycerol 3-phosphate + CDP-1,2-didodecanoylglycerol => H+ + Phosphatidylglycerophosphate (didodecanoyl, n-C12:0) + CMP in the cytoplasm. Phosphatidylglycerol synthase (n-C12:0) (EC 2.7.8.5), encoded by SVEN_RS26815.
- myo-Inositol + CDP-1,2-didodecanoylglycerol => CMP + phosphatidylinositol (didodecanoyl, n-C12:0) + H+ in the cytoplasm. Phosphatidylinositol synthase (n-C12:0), encoded by SVEN_RS05485.
- L-Serine + CDP-1,2-didodecanoylglycerol => CMP + H+ + phosphatidylserine (didodecanoyl, n-C12:0) in the cytoplasm. Phosphatidylserine syntase (n-C12:0) (EC 2.7.8.8), encoded by SVEN_RS31230.
- H+ + phosphatidylserine (didodecanoyl, n-C12:0) => phosphatidylethanolamine (didodecanoyl, n-C12:0) + CO2 in the cytoplasm. Phosphatidylserine decarboxylase (n-C12:0) (EC 4.1.1.65), encoded by SVEN_RS31235.
- 1-tetradec-7-enoyl-sn-glycerol 3-phosphate + cis-tetradec-7-enoyl-[acyl-carrier protein] (n-C14:1) => acyl carrier protein + 1,2-ditetradec-7-enoyl-sn-glycerol 3-phosphate in the cytoplasm. 1-tetradec-7-enoyl-sn-glycerol 3-phosphate O-acyltransferase (n-C14:1) (EC 2.3.1.51), encoded by SVEN_RS34005 or SVEN_RS05690 or SVEN_RS04000 or SVEN_RS08760 or SVEN_RS17060 or SVEN_RS06800.
- H+ + 1,2-ditetradec-7-enoyl-sn-glycerol 3-phosphate + CTP => CDP-1,2-ditetradec-7-enoylglycerol + Diphosphate in the cytoplasm. CDP-diacylglycerol synthetase (n-C14:1) (EC 2.7.7.41), encoded by SVEN_RS26340.
- Phosphatidylglycerol (ditetradec-7-enoyl, n-C14:1) + CDP-1,2-ditetradec-7-enoylglycerol => H+ + cardiolipin (tetratetradec-7-enoyl, n-C14:1) + CMP in the cytoplasm. cardiolipin synthase II (n-C14:1), encoded by SVEN_RS04720.
- Glycerol 3-phosphate + CDP-1,2-ditetradec-7-enoylglycerol => CMP + H+ + Phosphatidylglycerophosphate (ditetradec-7-enoyl, n-C14:1) in the cytoplasm. Phosphatidylglycerol synthase (n-C14:1), encoded by SVEN_RS26815.
- myo-Inositol + CDP-1,2-ditetradec-7-enoylglycerol => phosphatidylinositol (ditetradec-7-enoyl, n-C14:1) + H+ + CMP in the cytoplasm. Phosphatidylinositol synthase (n-C14:1), encoded by SVEN_RS05485.
- L-Serine + CDP-1,2-ditetradec-7-enoylglycerol => CMP + H+ + phosphatidylserine (ditetradec-7-enoyl, n-C14:1) in the cytoplasm. Phosphatidylserine syntase (n-C14:1), encoded by SVEN_RS31230.
- H+ + phosphatidylserine (ditetradec-7-enoyl, n-C14:1) => phosphatidylethanolamine (ditetradec-7-enoyl, n-C14:1) + CO2 in the cytoplasm. Phosphatidylserine decarboxylase (n-C14:1), encoded by SVEN_RS31235.
- 1-heptadecanoyl-sn-glycerol 3-phosphate + Heptadecanoyl-ACP (n-C17:0ACP) => acyl carrier protein + 1,2-diheptadecanoyl-sn-glycerol 3-phosphate in the cytoplasm. 1-heptadecanoyl-sn-glycerol 3-phosphate O-acyltransferase (n-C17:0), encoded by SVEN_RS34005 or SVEN_RS05690 or SVEN_RS04000 or SVEN_RS08760 or SVEN_RS17060 or SVEN_RS06800.
- 1,2-diheptadecanoyl-sn-glycerol 3-phosphate + H+ + CTP => Diphosphate + CDP-1,2-diheptadecanoylglycerol in the cytoplasm. CDP-diacylglycerol synthetase (n-C17:0), encoded by SVEN_RS26340.
- CDP-1,2-diheptadecanoylglycerol + Phosphatidylglycerol (diheptadecanoyl, n-C17:0) => CMP + H+ + cardiolipin (tetraheptadecanoyl, n-C17:0) in the cytoplasm. cardiolipin synthase II (n-C17:0), encoded by SVEN_RS04720.
- CDP-1,2-diheptadecanoylglycerol + Glycerol 3-phosphate => H+ + CMP + Phosphatidylglycerophosphate (diheptadecanoyl, n-C17:0) in the cytoplasm. Phosphatidylglycerol synthase (n-C17:0), encoded by SVEN_RS26815.
- CDP-1,2-diheptadecanoylglycerol + myo-Inositol => CMP + phosphatidylinositol (diheptadecanoyl, n-C17:0) + H+ in the cytoplasm. Phosphatidylinositol synthase (n-C17:0), encoded by SVEN_RS05485.
- L-Serine + CDP-1,2-diheptadecanoylglycerol => phosphatidylserine (diheptadecanoyl, n-C17:0) + CMP + H+ in the cytoplasm. Phosphatidylserine syntase (n-C17:0), encoded by SVEN_RS31230.
- phosphatidylserine (diheptadecanoyl, n-C17:0) + H+ => phosphatidylethanolamine (diheptadecanoyl, n-C17:0) + CO2 in the cytoplasm. Phosphatidylserine decarboxylase (n-C17:0), encoded by SVEN_RS31235.
- 1-octadecanoyl-sn-glycerol 3-phosphate + Octadecanoyl-ACP (n-C18:0ACP) => acyl carrier protein + 1,2-dioctadecanoyl-sn-glycerol 3-phosphate in the cytoplasm. 1-octadecanoyl-sn-glycerol 3-phosphate O-acyltransferase (n-C18:0) (EC 2.3.1.51), encoded by SVEN_RS34005 or SVEN_RS05690 or SVEN_RS04000 or SVEN_RS08760 or SVEN_RS17060 or SVEN_RS06800.
- H+ + 1,2-dioctadecanoyl-sn-glycerol 3-phosphate + CTP => CDP-1,2-dioctadecanoylglycerol + Diphosphate in the cytoplasm. CDP-diacylglycerol synthetase (n-C18:0) (EC 2.7.7.41), encoded by SVEN_RS26340.
- CDP-1,2-dioctadecanoylglycerol + Phosphatidylglycerol (dioctadecanoyl, n-C18:0) => H+ + CMP + cardiolipin (tetraoctadecanoyl, n-C18:0) in the cytoplasm. cardiolipin synthase II (n-C18:0), encoded by SVEN_RS04720.
- CDP-1,2-dioctadecanoylglycerol + Glycerol 3-phosphate => H+ + CMP + Phosphatidylglycerophosphate (dioctadecanoyl, n-C18:0) in the cytoplasm. Phosphatidylglycerol synthase (n-C18:0) (EC 2.7.8.5), encoded by SVEN_RS26815.
- myo-Inositol + CDP-1,2-dioctadecanoylglycerol => CMP + H+ + phosphatidylinositol (dioctadecanoyl, n-C18:0) in the cytoplasm. Phosphatidylinositol synthase (n-C18:0), encoded by SVEN_RS05485.
- L-Serine + CDP-1,2-dioctadecanoylglycerol => CMP + H+ + phosphatidylserine (dioctadecanoyl, n-C18:0) in the cytoplasm. Phosphatidylserine syntase (n-C18:0) (EC 2.7.8.8), encoded by SVEN_RS31230.
- phosphatidylserine (dioctadecanoyl, n-C18:0) + H+ => CO2 + phosphatidylethanolamine (dioctadecanoyl, n-C18:0) in the cytoplasm. Phosphatidylserine decarboxylase (n-C18:0) (EC 4.1.1.65), encoded by SVEN_RS31235.
- cis-octadec-11-enoyl-[acyl-carrier protein] (n-C18:1) + 1-octadec-11-enoyl-sn-glycerol 3-phosphate => acyl carrier protein + 1,2-dioctadec-11-enoyl-sn-glycerol 3-phosphate in the cytoplasm. 1-octadec-7-enoyl-sn-glycerol 3-phosphate O-acyltransferase (n-C18:1) (EC 2.3.1.51), encoded by SVEN_RS34005 or SVEN_RS05690 or SVEN_RS04000 or SVEN_RS08760 or SVEN_RS17060 or SVEN_RS06800.
- 1,2-dioctadec-11-enoyl-sn-glycerol 3-phosphate + H+ + CTP => CDP-1,2-dioctadec-11-enoylglycerol + Diphosphate in the cytoplasm. CDP-diacylglycerol synthetase (n-C18:1) (EC 2.7.7.41), encoded by SVEN_RS26340.
- CDP-1,2-dioctadec-11-enoylglycerol + Phosphatidylglycerol (dioctadec-11-enoyl, n-C18:1) => cardiolipin (tetraoctadec-11-enoyl, n-C18:1) + CMP + H+ in the cytoplasm. cardiolipin synthase II (n-C18:1), encoded by SVEN_RS04720.
- Glycerol 3-phosphate + CDP-1,2-dioctadec-11-enoylglycerol => Phosphatidylglycerophosphate (dioctadec-11-enoyl, n-C18:1) + CMP + H+ in the cytoplasm. Phosphatidylglycerol synthase (n-C18:1) (EC 2.7.8.5), encoded by SVEN_RS26815.
- myo-Inositol + CDP-1,2-dioctadec-11-enoylglycerol => H+ + phosphatidylinositol (dioctadec-11-enoyl, n-C18:1) + CMP in the cytoplasm. Phosphatidylinositol synthase (n-C18:1), encoded by SVEN_RS05485.
- L-Serine + CDP-1,2-dioctadec-11-enoylglycerol => CMP + H+ + phosphatidylserine (dioctadec-11-enoyl, n-C18:1) in the cytoplasm. Phosphatidylserine syntase (n-C18:1) (EC 2.7.8.8), encoded by SVEN_RS31230.
- H+ + phosphatidylserine (dioctadec-11-enoyl, n-C18:1) => CO2 + phosphatidylethanolamine (dioctadec-11-enoyl, n-C18:1) in the cytoplasm. Phosphatidylserine decarboxylase (n-C18:1) (EC 4.1.1.65), encoded by SVEN_RS31235.
- Isooctadecanoyl-ACP (iso-C18:0ACP) + 1-isooctadecanoyl-sn-glycerol 3-phosphate => acyl carrier protein + 1,2-diisooctadecanoyl-sn-glycerol 3-phosphate in the cytoplasm. 1-octadecanoyl-sn-glycerol 3-phosphate O-acyltransferase (iso-C18:0), encoded by SVEN_RS34005 or SVEN_RS05690 or SVEN_RS04000 or SVEN_RS08760 or SVEN_RS17060 or SVEN_RS06800.
- H+ + CTP + 1,2-diisooctadecanoyl-sn-glycerol 3-phosphate => CDP-1,2-diisooctadecanoylglycerol + Diphosphate in the cytoplasm. CDP-diacylglycerol synthetase (iso-C18:0), encoded by SVEN_RS26340.
- CDP-1,2-diisooctadecanoylglycerol + Phosphatidylglycerol (diisooctadecanoyl, iso-C18:0) => CMP + cardiolipin (isotetraoctadecanoyl, iso-C18:0) + H+ in the cytoplasm. cardiolipin synthase II (iso-C18:0), encoded by SVEN_RS04720.
- Glycerol 3-phosphate + CDP-1,2-diisooctadecanoylglycerol => H+ + Phosphatidylglycerophosphate (diisooctadecanoyl, iso-C18:0) + CMP in the cytoplasm. Phosphatidylglycerol synthase (iso-C18:0), encoded by SVEN_RS26815.
- CDP-1,2-diisooctadecanoylglycerol + myo-Inositol => phosphatidylinositol (diisooctadecanoyl, iso-C18:0) + CMP + H+ in the cytoplasm. Phosphatidylinositol synthase (iso-C18:0), encoded by SVEN_RS05485.
- CDP-1,2-diisooctadecanoylglycerol + L-Serine => H+ + CMP + phosphatidylserine (diisooctadecanoyl, iso-C18:0) in the cytoplasm. Phosphatidylserine syntase (iso-C18:0), encoded by SVEN_RS31230.
- phosphatidylserine (diisooctadecanoyl, iso-C18:0) + H+ => phosphatidylethanolamine (diisooctadecanoyl, iso-C18:0) + CO2 in the cytoplasm. Phosphatidylserine decarboxylase (iso-C18:0), encoded by SVEN_RS31235.
- H2O + Dodecanoly-phosphate (n-C12:0) => 2 H+ + Dodecanoate (n-C12:0) + Phosphate in the cytoplasm. acylphosphatase (C12:0), encoded by SVEN_RS26160.
- Tetradecanoyl-phosphate (n-C14:1) + H2O => Phosphate + tetradecenoate (n-C14:1) + 2 H+ in the cytoplasm. acylphosphatase (C14:1), encoded by SVEN_RS26160.
- heptadecanoyl-phosphate (n-C17:0) + H2O => 2 H+ + Phosphate + heptadecanoate (n-C17:0) in the cytoplasm. acylphosphatase (C17:0), encoded by SVEN_RS26160.
- H2O + Octadecanoyl-phosphate (n-C18:0) => Phosphate + 2 H+ + octadecanoate (n-C18:0) in the cytoplasm. acylphosphatase (C18:0), encoded by SVEN_RS26160.
- Octadecanoyl-phosphate (n-C18:1) + H2O => 2 H+ + Phosphate + octadecenoate (n-C18:1) in the cytoplasm. acylphosphatase (C18:1), encoded by SVEN_RS26160.
- H2O + Isooctadecanoyl-phosphate (n-C18:0) => 2 H+ + Isooctadecanoate (n-C18:0) + Phosphate in the cytoplasm. acylphosphatase (iso-C18:0), encoded by SVEN_RS26160.
- sn-Glycero-3-phosphocholine + H2O => H+ + Glycerol 3-phosphate + Choline in the cytoplasm. Glycerophosphodiester phosphodiesterase (Glycerophosphocholine) (EC 3.1.4.2, 3.1.4.46), encoded by SCO1090 or SVEN_RS04915 or SVEN_RS26435.
- sn-Glycero-3-phosphocholine + H2O => Choline + H+ + Glycerol 3-phosphate in the extracellular. Glycerophosphodiester phosphodiesterase (Glycerophosphocholine), encoded by SVEN_RS05685 or SVEN_RS32630.
- H2O + sn-Glycero-3-phosphoethanolamine => H+ + Ethanolamine + Glycerol 3-phosphate in the cytoplasm. Glycerophosphodiester phosphodiesterase (Glycerophosphoethanolamine) (EC 3.1.4.2, 3.1.4.46), encoded by SCO1090 or SVEN_RS04915 or SVEN_RS26435.
- sn-Glycero-3-phosphoethanolamine + H2O => Ethanolamine + H+ + Glycerol 3-phosphate in the extracellular. Glycerophosphodiester phosphodiesterase (Glycerophosphoethanolamine), encoded by SVEN_RS05685 or SVEN_RS32630.
- Glycerophosphoserine + H2O => L-Serine + H+ + Glycerol 3-phosphate in the cytoplasm. Glycerophosphodiester phosphodiesterase (Glycerophosphoserine) (EC 3.1.4.46), encoded by SCO1090 or SVEN_RS04915 or SVEN_RS26435.
- Glycerophosphoserine + H2O => Glycerol 3-phosphate + H+ + L-Serine in the extracellular. Glycerophosphodiester phosphodiesterase (Glycerophosphoserine), encoded by SVEN_RS05685 or SVEN_RS32630.
- H2O + Glycerophosphoglycerol => Glycerol + Glycerol 3-phosphate + H+ in the cytoplasm. Glycerophosphodiester phosphodiesterase (Glycerophosphoglycerol) (EC 3.1.4.46), encoded by SCO1090 or SVEN_RS04915 or SVEN_RS26435.
- Glycerophosphoglycerol + H2O => Glycerol 3-phosphate + Glycerol + H+ in the extracellular. Glycerophosphodiester phosphodiesterase (Glycerophosphoglycerol), encoded by SVEN_RS05685 or SVEN_RS32630.
- sn-Glycero-3-phospho-1-inositol + H2O => H+ + Glycerol 3-phosphate + myo-Inositol in the cytoplasm. Glycerophosphodiester phosphodiesterase (Glycerophosphoinositol) (EC 3.1.4.44), encoded by SCO1090 or SVEN_RS04915 or SVEN_RS26435.
- sn-Glycero-3-phospho-1-inositol + H2O => Glycerol 3-phosphate + H+ + myo-Inositol in the extracellular. Glycerophosphodiester phosphodiesterase (Glycerophosphoinositol), encoded by SVEN_RS05685 or SVEN_RS32630.